AGORA2 Campylobacter jejuni subsp jejuni 2008 1025: Flavonoid, isoflavonoid, and polyphenol metabolism
Organism: Campylobacter jejuni subsp jejuni 2008 1025
15 reactions and 10 genes.

reaction | equation | compartment | EC | gene rule | PMID
GCNCNR: Gamma-Coniceine reductase | gamma-Coniceine + NADPH <=> Coniine + NADP+ | cytosol | - | WP_002851452.1 | -
HCCOAHCLT: hydroxycinnamoyl-CoA:anthocyanidin 3,5-diglucoside 5-O-glucoside-6-O-hydroxycinnamoyltransferase | Caffeoyl-CoA + Pelargonidin 3,5-di-beta-D-glucoside <=> CoA + H+ + Pelargonidin 3-glucoside 5-caffeoylglucoside | cytosol | - | CJE145_RS01040 | -
HCCOAHCMLT: hydroxycinnamoyl-CoA:anthocyanidin 3,5-diglucoside 5-O-glucoside-6-O-hydroxycinnamoyltransferase | Caffeoyl-CoA + Delphinidin 3,5-diglucoside <=> CoA + Delphinidin 3-glucoside 5-caffoyl-glucoside + H+ | cytosol | - | CJE145_RS01040 | -
HCCOAHCT: hydroxycinnamoyl-CoA:anthocyanidin 3,5-diglucoside 5-O-glucoside-6-O-hydroxycinnamoyltransferase | 4-coumaroyl-CoA(4-) + Pelargonidin 3,5-di-beta-D-glucoside <=> Pelargonidin 3-O-beta-D-glucoside 5-O-(6-coumaroyl-beta-D-glucoside) + CoA | cytosol | - | CJE145_RS01040 | -
HCLCOAHCT: hydroxycinnamoyl-CoA:anthocyanidin 3,5-diglucoside 5-O-glucoside-6-O-hydroxycinnamoyltransferase | 4-coumaroyl-CoA(4-) + Delphinidin 3,5-diglucoside <=> Delphinidin 3-O-beta-D-glucoside 5-O-(6-coumaroyl-beta-D-glucoside) + CoA | cytosol | - | CJE145_RS01040 | -
HCMLCOAHCLT: hydroxycinnamoyl-CoA:anthocyanidin 3,5-diglucoside 5-O-glucoside-6-O-hydroxycinnamoyltransferase | Caffeoyl-CoA + Cyanin <=> Cyanidin 3-glucoside 5-caffeoylglucoside + CoA + H+ | cytosol | - | CJE145_RS01040 | -
HCMLCOAHCT: hydroxycinnamoyl-CoA:anthocyanidin 3,5-diglucoside 5-O-glucoside-6-O-hydroxycinnamoyltransferase | 4-coumaroyl-CoA(4-) + Cyanin <=> Cyanidin 3-O-beta-D-glucoside 5-O-(6-coumaroyl-beta-D-glucoside) + CoA | cytosol | - | CJE145_RS01040 | -
MCOAMT: Malonyl-CoA:anthranilate N-malonyltransferase | anthranilate + Malonyl-CoA <=> CoA + N-Malonylanthranilate | cytosol | - | CJE145_RS00865 or WP_002851311.1 | -
MDHHTMT: S-adenosyl-L-methionine:16-methoxy-2,3-dihydro-3-hydroxytabersonine N-methyltransferase | 16-Methoxy-2,3-dihydro-3-hydroxytabersonine + S-Adenosyl-L-methionine <=> S-Adenosyl-L-homocysteine + Deacetoxyvindoline + H+ | cytosol | - | WP_002783229.1 or CJE145_RS07690 | -
SMTHFMT: S-Adenosyl-L-methionine:5,7,4-trihydroxyflavone 4-O-methyltransferase | S-Adenosyl-L-methionine + Apigenin <=> Acacetin + S-Adenosyl-L-homocysteine + H+ | cytosol | - | CJE145_RS06850 | -
MNDLTOR: (R)-mandelate:NAD+ 2-oxidoreductase | NAD+ + (R)-Mandelate <=> Benzoylformate + H+ + NADH | cytosol | - | CJE145_RS05980 or WP_002890030.1 | -
RCTRNLOR: (R)-(+)-Citronellal:NAD+ Oxidoreductase | H2O + NAD+ + (R)-(+)-Citronellal <=> Citronellate + 2 H+ + NADH | cytosol | - | WP_002890030.1 or CJE145_RS05980 | -
SCTRNLOR: (S)-(-)-Citronellal:NAD+ Oxidoreductase | H2O + NAD+ + (S)-3,7-Dimethyloct-6-enal <=> Citronellate + 2 H+ + NADH | cytosol | - | WP_002890030.1 or CJE145_RS05980 | -
VXNTHNNI: violaxanthin-neoxanthin isomerase (epoxide-opening) | Violaxanthin <=> Neoxanthin | cytosol | - | WP_002852934.1 | -
VXTHNNXI: violaxanthin-neoxanthin isomerase (epoxide-opening) | 9-cis-Neoxanthin <=> 9-cis-Violaxanthin | cytosol | - | WP_002852934.1 | -

Genes: WP_002851452.1, CJE145_RS01040, CJE145_RS00865, WP_002851311.1, WP_002783229.1, CJE145_RS07690, CJE145_RS05980, WP_002890030.1, CJE145_RS06850, WP_002852934.1